Transport, periplasmatic in Escherichia coli 4 0522 (part 2 of 6)
Subsystem of AGORA2 Escherichia coli 4 0522, a genome-scale metabolic model of Escherichia coli 4 0522, version 2.01. It holds 1147 reactions.

177. L-alanylglycine diffusion extracellular to periplasm (ALAGLYtex)
   L-alanylglycine [extracellular space] <=> L-alanylglycine [periplasm]

178. L-alanylglycine transport via ABC system, periplasmatic (ALAGLYabcpp)
   L-alanylglycine [periplasm] + ATP [cytosol] + Water [cytosol] => ADP [cytosol] + L-alanylglycine [cytosol] + proton [cytosol] + hydrogenphosphate [cytosol]

179. L-alanyl-L-histidine diffusion extracellular to periplasm (ALAHIStex)
   L-alanyl-L-histidine [extracellular space] <=> L-alanyl-L-histidine [periplasm]

180. L-alanyl-L-histidine transport via ABC system, periplasmatic (ALAHISabcpp)
   L-alanyl-L-histidine [periplasm] + ATP [cytosol] + Water [cytosol] => ADP [cytosol] + L-alanyl-L-histidine [cytosol] + proton [cytosol] + hydrogenphosphate [cytosol]

181. L-alanyl-L-leucine diffusion extracellular to periplasm (ALALEUtex)
   L-alanyl-L-leucine [extracellular space] <=> L-alanyl-L-leucine [periplasm]

182. L-alanyl-L-leucine transport via ABC system, periplasmatic (ALALEUabcpp)
   L-alanyl-L-leucine [periplasm] + ATP [cytosol] + Water [cytosol] => ADP [cytosol] + L-alanyl-L-leucine [cytosol] + proton [cytosol] + hydrogenphosphate [cytosol]

183. L-alanyl-L-threonine diffusion extracellular to periplasm (ALATHRtex)
   L-alanyl-L-threonine [extracellular space] <=> L-alanyl-L-threonine [periplasm]

184. L-alanyl-L-threonine transport via ABC system, periplasmatic (ALATHRabcpp)
   L-alanyl-L-threonine [periplasm] + ATP [cytosol] + Water [cytosol] => ADP [cytosol] + L-alanyl-L-threonine [cytosol] + proton [cytosol] + hydrogenphosphate [cytosol]

185. D-alanine diffusion extracellular to periplasm (ALA_Dtex)
   D-alanine [extracellular space] <=> D-alanine [periplasm]

186. D-Alanine Transport via Proton Symport, periplasmatic (DALAt2rpp)
   D-alanine [periplasm] + proton [periplasm] <=> D-alanine [cytosol] + proton [cytosol]

187. L-alanine diffusion extracellular to periplasm (ALA_Ltex)
   L-alanine [extracellular space] <=> L-alanine [periplasm]

188. Transport of Alanine via Pat4, periplasmatic (ALAPAT4tepp)
   L-alanine [periplasm] <=> L-alanine [cytosol]

189. L-alanine transport in via proton symport, periplasmatic (ALAt2pp)
   L-alanine [periplasm] + proton [periplasm] => L-alanine [cytosol] + proton [cytosol]

190. Allantoin diffusion extracellular to periplasm (ALLTNtex)
   Allantoin [extracellular space] <=> Allantoin [periplasm]

191. Allatoin transport in via proton symport, periplasmatic (ALLTNt2rpp)
   Allantoin [periplasm] + proton [periplasm] <=> Allantoin [cytosol] + proton [cytosol]

192. 4-Hydroxyalprazolam Glucuronide diffusion extracellular to periplasm (ALPZ_4OH_GLCtex)
   4-Hydroxyalprazolam Glucuronide [extracellular space] <=> 4-Hydroxyalprazolam Glucuronide [periplasm]

193. Glucuronate transport in via proton symport 4-Hydroxyalprazolam Glucuronide, periplasmatic (ALPZ_4OH_GLCt2pp)
   4-Hydroxyalprazolam Glucuronide [periplasm] + proton [periplasm] => 4-Hydroxyalprazolam Glucuronide [cytosol] + proton [cytosol]

194. beta-glucuronidase reaction product export 4-Hydroxyalprazolam, periplasmatic (ALPZ_4OHtepp)
   4-Hydroxyalprazolam [cytosol] => 4-Hydroxyalprazolam [periplasm]

195. 4-Hydroxyalprazolam diffusion extracellular to periplasm (ALPZ_4OHtex)
   4-Hydroxyalprazolam [extracellular space] <=> 4-Hydroxyalprazolam [periplasm]

196. Alpha-Hydroxyalprazolam Glucuronide diffusion extracellular to periplasm (ALPZ_AOH_GLCtex)
   Alpha-Hydroxyalprazolam Glucuronide [extracellular space] <=> Alpha-Hydroxyalprazolam Glucuronide [periplasm]

197. Glucuronate transport in via proton symport Alpha-Hydroxyalprazolam Glucuronide, periplasmatic (ALPZ_AOH_GLCt2pp)
   Alpha-Hydroxyalprazolam Glucuronide [periplasm] + proton [periplasm] => Alpha-Hydroxyalprazolam Glucuronide [cytosol] + proton [cytosol]

198. beta-glucuronidase reaction product export Alpha-Hydroxyalprazolam, periplasmatic (ALPZ_AOHtepp)
   Alpha-Hydroxyalprazolam [cytosol] => Alpha-Hydroxyalprazolam [periplasm]

199. Alpha-Hydroxyalprazolam diffusion extracellular to periplasm (ALPZ_AOHtex)
   Alpha-Hydroxyalprazolam [extracellular space] <=> Alpha-Hydroxyalprazolam [periplasm]

200. Desmethylalfentanil Glucuronide (AM14 Glucuronide) diffusion extracellular to periplasm (AM14_GLCtex)
   Desmethylalfentanil Glucuronide (AM14 Glucuronide) [extracellular space] <=> Desmethylalfentanil Glucuronide (AM14 Glucuronide) [periplasm]

201. Glucuronate transport in via proton symport Desmethylalfentanil Glucuronide (AM14 Glucuronide), periplasmatic (AM14_GLCt2pp)
   Desmethylalfentanil Glucuronide (AM14 Glucuronide) [periplasm] + proton [periplasm] => Desmethylalfentanil Glucuronide (AM14 Glucuronide) [cytosol] + proton [cytosol]

202. beta-glucuronidase reaction product export Desmethylalfentanil (AM14), periplasmatic (AM14tepp)
   Desmethylalfentanil (AM14) [cytosol] => Desmethylalfentanil (AM14) [periplasm]

203. Desmethylalfentanil (AM14) diffusion extracellular to periplasm (AM14tex)
   Desmethylalfentanil (AM14) [extracellular space] <=> Desmethylalfentanil (AM14) [periplasm]

204. beta-glucuronidase reaction product export AM1c (cyclosporine), periplasmatic (AM1CCStepp)
   AM1c (cyclosporine) [cytosol] => AM1c (cyclosporine) [periplasm]

205. AM1c (cyclosporine) diffusion extracellular to periplasm (AM1CCStex)
   AM1c (cyclosporine) [extracellular space] <=> AM1c (cyclosporine) [periplasm]

206. AM1c-glucuronide (cyclosporine) diffusion extracellular to periplasm (AM1CGLCtex)
   AM1c-glucuronide (cyclosporine) [extracellular space] <=> AM1c-glucuronide (cyclosporine) [periplasm]

207. Glucuronate transport in via proton symport AM1c-glucuronide (cyclosporine), periplasmatic (AM1CGLCt2pp)
   AM1c-glucuronide (cyclosporine) [periplasm] + proton [periplasm] => AM1c-glucuronide (cyclosporine) [cytosol] + proton [cytosol]

208. N-(4-Hydroxyphenyl)Propanamide Glucuronide (AM5 Glucuronide) diffusion extracellular to periplasm (AM5_GLCtex)
   N-(4-Hydroxyphenyl)Propanamide Glucuronide (AM5 Glucuronide) [extracellular space] <=> N-(4-Hydroxyphenyl)Propanamide Glucuronide (AM5 Glucuronide) [periplasm]

209. Glucuronate transport in via proton symport N-(4-Hydroxyphenyl)Propanamide Glucuronide (AM5 Glucuronide), periplasmatic (AM5_GLCt2pp)
   N-(4-Hydroxyphenyl)Propanamide Glucuronide (AM5 Glucuronide) [periplasm] + proton [periplasm] => N-(4-Hydroxyphenyl)Propanamide Glucuronide (AM5 Glucuronide) [cytosol] + proton [cytosol]

210. beta-glucuronidase reaction product export N-(4-Hydroxyphenyl)Propanamide (AM5), periplasmatic (AM5tepp)
   N-(4-Hydroxyphenyl)Propanamide (AM5) [cytosol] => N-(4-Hydroxyphenyl)Propanamide (AM5) [periplasm]

211. N-(4-Hydroxyphenyl)Propanamide (AM5) diffusion extracellular to periplasm (AM5tex)
   N-(4-Hydroxyphenyl)Propanamide (AM5) [extracellular space] <=> N-(4-Hydroxyphenyl)Propanamide (AM5) [periplasm]

212. Desmethylnoralfentanil Glucuronide (AM6 Glucuronide) diffusion extracellular to periplasm (AM6_GLCtex)
   Desmethylnoralfentanil Glucuronide (AM6 Glucuronide) [extracellular space] <=> Desmethylnoralfentanil Glucuronide (AM6 Glucuronide) [periplasm]

213. Glucuronate transport in via proton symport Desmethylnoralfentanil Glucuronide (AM6 Glucuronide), periplasmatic (AM6_GLCt2pp)
   Desmethylnoralfentanil Glucuronide (AM6 Glucuronide) [periplasm] + proton [periplasm] => Desmethylnoralfentanil Glucuronide (AM6 Glucuronide) [cytosol] + proton [cytosol]

214. beta-glucuronidase reaction product export Desmethylnoralfentanil (AM6), periplasmatic (AM6tepp)
   Desmethylnoralfentanil (AM6) [cytosol] => Desmethylnoralfentanil (AM6) [periplasm]

215. Desmethylnoralfentanil (AM6) diffusion extracellular to periplasm (AM6tex)
   Desmethylnoralfentanil (AM6) [extracellular space] <=> Desmethylnoralfentanil (AM6) [periplasm]

216. Carboxylamiodarone Glucuronide (M19) diffusion extracellular to periplasm (AMIO_C_GLCtex)
   Carboxylamiodarone Glucuronide (M19) [extracellular space] <=> Carboxylamiodarone Glucuronide (M19) [periplasm]

217. Glucuronate transport in via proton symport Carboxylamiodarone Glucuronide (M19), periplasmatic (AMIO_C_GLCt2pp)
   Carboxylamiodarone Glucuronide (M19) [periplasm] + proton [periplasm] => Carboxylamiodarone Glucuronide (M19) [cytosol] + proton [cytosol]

218. beta-glucuronidase reaction product export Carboxylamiodarone (M12), periplasmatic (AMIO_Ctepp)
   Carboxylamiodarone (M12) [cytosol] => Carboxylamiodarone (M12) [periplasm]

219. Carboxylamiodarone (M12) diffusion extracellular to periplasm (AMIO_Ctex)
   Carboxylamiodarone (M12) [extracellular space] <=> Carboxylamiodarone (M12) [periplasm]

220. Amiodarone Glucuronide (M16) diffusion extracellular to periplasm (AMIO_GLCtex)
   Amiodarone Glucuronide (M16) [extracellular space] <=> Amiodarone Glucuronide (M16) [periplasm]

221. Glucuronate transport in via proton symport Amiodarone Glucuronide (M16), periplasmatic (AMIO_GLCt2pp)
   Amiodarone Glucuronide (M16) [periplasm] + proton [periplasm] => Amiodarone Glucuronide (M16) [cytosol] + proton [cytosol]

222. beta-glucuronidase reaction product export Amiodarone, periplasmatic (AMIOtepp)
   Amiodarone [cytosol] => Amiodarone [periplasm]

223. Amiodarone diffusion extracellular to periplasm (AMIOtex)
   Amiodarone [extracellular space] <=> Amiodarone [periplasm]

224. Amantadine M6 Glucuronide diffusion extracellular to periplasm (AMNTD_M6_GLCtex)
   Amantadine M6 Glucuronide [extracellular space] <=> Amantadine M6 Glucuronide [periplasm]

225. Glucuronate transport in via proton symport Amantadine M6 Glucuronide, periplasmatic (AMNTD_M6_GLCt2pp)
   Amantadine M6 Glucuronide [periplasm] + proton [periplasm] => Amantadine M6 Glucuronide [cytosol] + proton [cytosol]

226. beta-glucuronidase reaction product export Oxidation Product Of M3 M6, periplasmatic (AMNTD_M6tepp)
   Oxidation Product Of M3 M6 [cytosol] => Oxidation Product Of M3 M6 [periplasm]

227. Oxidation Product Of M3 M6 diffusion extracellular to periplasm (AMNTD_M6tex)
   Oxidation Product Of M3 M6 [extracellular space] <=> Oxidation Product Of M3 M6 [periplasm]

228. 4-Aminobenzoylglycine Glucuronide diffusion extracellular to periplasm (AMN_B_GLY_GLCtex)
   4-Aminobenzoylglycine Glucuronide [extracellular space] <=> 4-Aminobenzoylglycine Glucuronide [periplasm]

229. Glucuronate transport in via proton symport 4-Aminobenzoylglycine Glucuronide, periplasmatic (AMN_B_GLY_GLCt2pp)
   4-Aminobenzoylglycine Glucuronide [periplasm] + proton [periplasm] => 4-Aminobenzoylglycine Glucuronide [cytosol] + proton [cytosol]

230. beta-glucuronidase reaction product export 4-Aminobenzoylglycine, periplasmatic (AMN_B_GLYtepp)
   4-Aminobenzoylglycine [cytosol] => 4-Aminobenzoylglycine [periplasm]

231. 4-Aminobenzoylglycine diffusion extracellular to periplasm (AMN_B_GLYtex)
   4-Aminobenzoylglycine [extracellular space] <=> 4-Aminobenzoylglycine [periplasm]

232. 7-Amino Nitrozepam diffusion extracellular to periplasm (ANZPtex)
   7-Amino Nitrozepam [extracellular space] <=> 7-Amino Nitrozepam [periplasm]

233. L-arabinose diffusion extracellular to periplasm (ARAB_Ltex)
   L-arabinose [extracellular space] <=> L-arabinose [periplasm]

234. L-arabinose transport via ABC system, periplasmatic (ARBabcpp), EC 3.6.3.17
   L-arabinose [periplasm] + ATP [cytosol] + Water [cytosol] => ADP [cytosol] + L-arabinose [cytosol] + proton [cytosol] + hydrogenphosphate [cytosol]

235. L-arabinose transport via proton symport, periplasmatic (ARBt2rpp)
   L-arabinose [periplasm] + proton [periplasm] <=> L-arabinose [cytosol] + proton [cytosol]

236. Arbutin diffusion extracellular to periplasm (ARBTtex)
   Arbutin [extracellular space] <=> Arbutin [periplasm]

237. arbutin transport via PEP:Pyr PTS, periplasmatic (ARBTptspp)
   Arbutin [periplasm] + Phosphoenolpyruvate [cytosol] => Arbutin 6-phosphate [cytosol] + Pyruvate [cytosol]

238. L-arginine diffusion extracellular to periplasm (ARG_Ltex)
   L-arginine [extracellular space] <=> L-arginine [periplasm]

239. Y+Lat2 Utilized Transport, periplasmatic (r1667pp)
   L-arginine [periplasm] + Ornithine [cytosol] <=> L-arginine [cytosol] + Ornithine [periplasm]

240. ornithine transport via ABC system, periplasmatic (ORNabcpp), EC 3.6.3.21
   ATP [cytosol] + Water [cytosol] + Ornithine [periplasm] => ADP [cytosol] + proton [cytosol] + Ornithine [cytosol] + hydrogenphosphate [cytosol]

241. putrescine/ornithine antiporter, periplasmatic (PTRCORNt7pp)
   Ornithine [cytosol] + Putrescine [periplasm] <=> Ornithine [periplasm] + Putrescine [cytosol]

242. Ornithine diffusion extracellular to periplasm (ORNtex)
   Ornithine [extracellular space] <=> Ornithine [periplasm]

243. putrescine excretion (cytosol to extracellular), periplasmatic (PTRCtex2pp)
   Putrescine [cytosol] => Putrescine [periplasm]

244. Putrescine-ABC transport, periplasmatic (PTRCabcpp), EC 3.6.3.31
   ATP [cytosol] + Water [cytosol] + Putrescine [periplasm] => ADP [cytosol] + proton [cytosol] + hydrogenphosphate [cytosol] + Putrescine [cytosol]

245. putrescine transport in via proton symport, periplasmatic (PTRCt2pp)
   proton [periplasm] + Putrescine [periplasm] => proton [cytosol] + Putrescine [cytosol]

246. Putrescine diffusion extracellular to periplasm (PTRCtex)
   Putrescine [extracellular space] <=> Putrescine [periplasm]

247. L-asparagine diffusion extracellular to periplasm (ASN_Ltex)
   L-asparagine [extracellular space] <=> L-asparagine [periplasm]

248. L-asparagine reversible transport via proton symport, periplasmatic (ASNt2rpp)
   L-asparagine [periplasm] + proton [periplasm] <=> L-asparagine [cytosol] + proton [cytosol]

249. arsenite diffusion extracellular to periplasm (ASO3tex)
   arsenite [extracellular space] <=> arsenite [periplasm]

250. arsenite transport via diffusion, periplasmatic (ASO3tpp)
   arsenite [periplasm] <=> arsenite [cytosol]

251. arsenate diffusion extracellular to periplasm (ASO4tex)
   arsenate [extracellular space] <=> arsenate [periplasm]

252. Arsenate transport via permease, periplasmatic (ASO4tpp)
   arsenate [periplasm] <=> arsenate [cytosol]

253. L-aspartate diffusion extracellular to periplasm (ASP_Ltex)
   L-aspartate [extracellular space] <=> L-aspartate [periplasm]

254. L-aspartate transport via ABC system, periplasmatic (ASPabcpp), EC 3.6.3.21
   L-aspartate [periplasm] + ATP [cytosol] + Water [cytosol] => ADP [cytosol] + L-aspartate [cytosol] + proton [cytosol] + hydrogenphosphate [cytosol]

255. Aspartate transport via proton symport (2 H) irreversible, periplasmatic (ASPt2_2ipp)
   L-aspartate [periplasm] + 2 proton [periplasm] => L-aspartate [cytosol] + 2 proton [cytosol]

256. L-asparate transport via proton symport (3 H), periplasmatic (ASPt2_3pp)
   L-aspartate [periplasm] + 3 proton [periplasm] => L-aspartate [cytosol] + 3 proton [cytosol]

257. beta-glucuronidase reaction product export atorvastatin-acid, periplasmatic (ATVACIDtepp)
   atorvastatin-acid [cytosol] => atorvastatin-acid [periplasm]

258. atorvastatin-acid diffusion extracellular to periplasm (ATVACIDtex)
   atorvastatin-acid [extracellular space] <=> atorvastatin-acid [periplasm]

259. atorvastatin-acyl-glucuronide / G2 diffusion extracellular to periplasm (ATVACYLGLUCtex)
   atorvastatin-acyl-glucuronide / G2 [extracellular space] <=> atorvastatin-acyl-glucuronide / G2 [periplasm]

260. Glucuronate transport in via proton symport atorvastatin-acyl-glucuronide / G2, periplasmatic (ATVACYLGLUCt2pp)
   atorvastatin-acyl-glucuronide / G2 [periplasm] + proton [periplasm] => atorvastatin-acyl-glucuronide / G2 [cytosol] + proton [cytosol]

261. atorvastatin-ether-glucuronide -G1 diffusion extracellular to periplasm (ATVETHGLUCtex)
   atorvastatin-ether-glucuronide -G1 [extracellular space] <=> atorvastatin-ether-glucuronide -G1 [periplasm]

262. Glucuronate transport in via proton symport atorvastatin-ether-glucuronide -G1, periplasmatic (ATVETHGLUCt2pp)
   atorvastatin-ether-glucuronide -G1 [periplasm] + proton [periplasm] => atorvastatin-ether-glucuronide -G1 [cytosol] + proton [cytosol]

263. atorvastatin-lactone-ether-glucuronide / G3 diffusion extracellular to periplasm (ATVLACGLUCtex)
   atorvastatin-lactone-ether-glucuronide / G3 [extracellular space] <=> atorvastatin-lactone-ether-glucuronide / G3 [periplasm]

264. Glucuronate transport in via proton symport atorvastatin-lactone-ether-glucuronide / G3, periplasmatic (ATVLACGLUCt2pp)
   atorvastatin-lactone-ether-glucuronide / G3 [periplasm] + proton [periplasm] => atorvastatin-lactone-ether-glucuronide / G3 [cytosol] + proton [cytosol]

265. beta-glucuronidase reaction product export atorvastatin-lactone, periplasmatic (ATVLACtepp)
   atorvastatin-lactone [cytosol] => atorvastatin-lactone [periplasm]

266. atorvastatin-lactone diffusion extracellular to periplasm (ATVLACtex)
   atorvastatin-lactone [extracellular space] <=> atorvastatin-lactone [periplasm]

267. Bis-(P-Hydroxy-Phenyl)-Pyridyl-2-Methane Glucuronide diffusion extracellular to periplasm (BHPM_GLCtex)
   Bis-(P-Hydroxy-Phenyl)-Pyridyl-2-Methane Glucuronide [extracellular space] <=> Bis-(P-Hydroxy-Phenyl)-Pyridyl-2-Methane Glucuronide [periplasm]

268. Glucuronate transport in via proton symport Bis-(P-Hydroxy-Phenyl)-Pyridyl-2-Methane Glucuronide, periplasmatic (BHPM_GLCt2pp)
   Bis-(P-Hydroxy-Phenyl)-Pyridyl-2-Methane Glucuronide [periplasm] + proton [periplasm] => Bis-(P-Hydroxy-Phenyl)-Pyridyl-2-Methane Glucuronide [cytosol] + proton [cytosol]

269. beta-glucuronidase reaction product export (Bis-(P-Hydroxyphenyl)-Pyridyl-2-Methane, periplasmatic (BHPMtepp)
   (Bis-(P-Hydroxyphenyl)-Pyridyl-2-Methane [cytosol] => (Bis-(P-Hydroxyphenyl)-Pyridyl-2-Methane [periplasm]

270. (Bis-(P-Hydroxyphenyl)-Pyridyl-2-Methane diffusion extracellular to periplasm (BHPMtex)
   (Bis-(P-Hydroxyphenyl)-Pyridyl-2-Methane [extracellular space] <=> (Bis-(P-Hydroxyphenyl)-Pyridyl-2-Methane [periplasm]

271. beta-glucuronidase reaction product export BILR 355, periplasmatic (BILR_355tepp)
   BILR 355 [cytosol] => BILR 355 [periplasm]

272. BILR 355 diffusion extracellular to periplasm (BILR_355tex)
   BILR 355 [extracellular space] <=> BILR 355 [periplasm]

273. BILR M10 diffusion extracellular to periplasm (BILR_M10tex)
   BILR M10 [extracellular space] <=> BILR M10 [periplasm]

274. Glucuronate transport in via proton symport BILR M10, periplasmatic (BILR_M10t2pp)
   BILR M10 [periplasm] + proton [periplasm] => BILR M10 [cytosol] + proton [cytosol]

275. BILR M12 diffusion extracellular to periplasm (BILR_M12tex)
   BILR M12 [extracellular space] <=> BILR M12 [periplasm]

276. Glucuronate transport in via proton symport BILR M12, periplasmatic (BILR_M12t2pp)
   BILR M12 [periplasm] + proton [periplasm] => BILR M12 [cytosol] + proton [cytosol]

277. beta-glucuronidase reaction product export BILR M14, periplasmatic (BILR_M14tepp)
   BILR M14 [cytosol] => BILR M14 [periplasm]

278. BILR M14 diffusion extracellular to periplasm (BILR_M14tex)
   BILR M14 [extracellular space] <=> BILR M14 [periplasm]

279. BILR M15 diffusion extracellular to periplasm (BILR_M15tex)
   BILR M15 [extracellular space] <=> BILR M15 [periplasm]

280. Glucuronate transport in via proton symport BILR M15, periplasmatic (BILR_M15t2pp)
   BILR M15 [periplasm] + proton [periplasm] => BILR M15 [cytosol] + proton [cytosol]

281. BILR M16 diffusion extracellular to periplasm (BILR_M16tex)
   BILR M16 [extracellular space] <=> BILR M16 [periplasm]

282. Glucuronate transport in via proton symport BILR M16, periplasmatic (BILR_M16t2pp)
   BILR M16 [periplasm] + proton [periplasm] => BILR M16 [cytosol] + proton [cytosol]

283. beta-glucuronidase reaction product export BILR M7, periplasmatic (BILR_M7tepp)
   BILR M7 [cytosol] => BILR M7 [periplasm]

284. BILR M7 diffusion extracellular to periplasm (BILR_M7tex)
   BILR M7 [extracellular space] <=> BILR M7 [periplasm]

285. Bosentan Glucuronide diffusion extracellular to periplasm (BSN_GLCtex)
   Bosentan Glucuronide [extracellular space] <=> Bosentan Glucuronide [periplasm]

286. Glucuronate transport in via proton symport Bosentan Glucuronide, periplasmatic (BSN_GLCt2pp)
   Bosentan Glucuronide [periplasm] + proton [periplasm] => Bosentan Glucuronide [cytosol] + proton [cytosol]

287. beta-glucuronidase reaction product export Bosentan, periplasmatic (BSNtepp)
   Bosentan [cytosol] => Bosentan [periplasm]

288. Bosentan diffusion extracellular to periplasm (BSNtex)
   Bosentan [extracellular space] <=> Bosentan [periplasm]

289. Biotin diffusion extracellular to periplasm (BTNtex)
   Biotin [extracellular space] <=> Biotin [periplasm]

290. Biotin uptake via permease (reversible), periplasmatic (BTNT5rpp)
   Biotin [periplasm] <=> Biotin [cytosol]

291. butanesulfonate diffusion extracellular to periplasm (BUTSO3tex)
   butanesulfonate [extracellular space] <=> butanesulfonate [periplasm]

292. butanesulfonate transport via ABC system, periplasmatic (BUTSO3abcpp)
   ATP [cytosol] + butanesulfonate [periplasm] + Water [cytosol] => ADP [cytosol] + butanesulfonate [cytosol] + proton [cytosol] + hydrogenphosphate [cytosol]

293. Benzamide transport via proton symport, periplasm (BZAMt2rpp)
   Benzamide [periplasm] + proton [periplasm] <=> Benzamide [cytosol] + proton [cytosol]

294. Benzoic Acid Glucuronide diffusion extracellular to periplasm (BZ_GLCtex)
   Benzoic Acid Glucuronide [extracellular space] <=> Benzoic Acid Glucuronide [periplasm]

295. Glucuronate transport in via proton symport Benzoic Acid Glucuronide, periplasmatic (BZ_GLCt2pp)
   Benzoic Acid Glucuronide [periplasm] + proton [periplasm] => Benzoic Acid Glucuronide [cytosol] + proton [cytosol]

296. beta-glucuronidase reaction product export Benzoate, periplasmatic (BZtepp)
   benzoate [cytosol] => benzoate [periplasm]

297. benzoate diffusion extracellular to periplasm (BZtex)
   benzoate [extracellular space] <=> benzoate [periplasm]

298. chenodeoxycholate diffusion extracellular to periplasm (C02528tex)
   chenodeoxycholate [extracellular space] <=> chenodeoxycholate [periplasm]

299. Bile acid transport, chenodeoxycholate, periplasmatic (BIACt2pp)
   chenodeoxycholate [periplasm] + proton [periplasm] <=> chenodeoxycholate [cytosol] + proton [cytosol]

300. calcium(2+) diffusion extracellular to periplasm (CA2tex), EC 3.6.3.8
   calcium(2+) [extracellular space] <=> calcium(2+) [periplasm]

301. Calcium transport via proton antiport, irreversible, periplasmatic (CAt4ipp)
   calcium(2+) [periplasm] + proton [cytosol] => calcium(2+) [cytosol] + proton [periplasm]

302. S-carboxy ibuprofen glucuronide diffusion extracellular to periplasm (CARIBUPGLU_Stex)
   S-carboxy ibuprofen glucuronide [extracellular space] <=> S-carboxy ibuprofen glucuronide [periplasm]

303. Glucuronate transport in via proton symport (in),S-carboxy ibuprofen glucuronide, periplasmatic (CARIBUPGLU_St2pp)
   S-carboxy ibuprofen glucuronide [periplasm] + proton [periplasm] => S-carboxy ibuprofen glucuronide [cytosol] + proton [cytosol]

304. beta-glucuronidase reaction product export,S-carboxy ibuprofen, periplasmatic (CARIBUP_Stepp)
   S-carboxy ibuprofen [cytosol] => S-carboxy ibuprofen [periplasm]

305. S-carboxy ibuprofen diffusion extracellular to periplasm (CARIBUP_Stex)
   S-carboxy ibuprofen [extracellular space] <=> S-carboxy ibuprofen [periplasm]

306. Cob(I)alamin diffusion extracellular to periplasm (CBL1tex)
   Cob(I)alamin [extracellular space] <=> Cob(I)alamin [periplasm]

307. Cob(1)alamin transport via ABC system, periplasmatic (CBL1abcpp), EC 3.6.3.33
   ATP [cytosol] + Cob(I)alamin [periplasm] + Water [cytosol] => ADP [cytosol] + Cob(I)alamin [cytosol] + proton [cytosol] + hydrogenphosphate [cytosol]

308. Cobalamin secretion, periplasmatic (CBl1tepp)
   Cob(I)alamin [cytosol] => Cob(I)alamin [periplasm]

309. Cob(II)alamin diffusion extracellular to periplasm (CBL2tex)
   Cob(II)alamin [extracellular space] <=> Cob(II)alamin [periplasm]

310. Cob(II)alamin transport via ABC system, periplasmatic (CBL2abcpp)
   ATP [cytosol] + Cob(II)alamin [periplasm] + Water [cytosol] => ADP [cytosol] + Cob(II)alamin [cytosol] + proton [cytosol] + hydrogenphosphate [cytosol]

311. Carbamazepine Glucuronide diffusion extracellular to periplasm (CBZ_GLCtex)
   Carbamazepine Glucuronide [extracellular space] <=> Carbamazepine Glucuronide [periplasm]

312. Glucuronate transport in via proton symport Carbamazepine Glucuronide, periplasmatic (CBZ_GLCt2pp)
   Carbamazepine Glucuronide [periplasm] + proton [periplasm] => Carbamazepine Glucuronide [cytosol] + proton [cytosol]

313. beta-glucuronidase reaction product export Carbamazepine, periplasmatic (CBZtepp)
   Carbamazepine [cytosol] => Carbamazepine [periplasm]

314. Carbamazepine diffusion extracellular to periplasm (CBZtex)
   Carbamazepine [extracellular space] <=> Carbamazepine [periplasm]

315. cadmium transport out via ABC system, periplasmatic (CD2abc1pp)
   ATP [cytosol] + Cadmium [cytosol] + Water [cytosol] => ADP [cytosol] + Cadmium [periplasm] + proton [cytosol] + hydrogenphosphate [cytosol]

316. Cadmium diffusion extracellular to periplasm (CD2tex)
   Cadmium [extracellular space] <=> Cadmium [periplasm]

317. CD6168 Glucuronide diffusion extracellular to periplasm (CD6168_GLCtex)
   CD6168 Glucuronide [extracellular space] <=> CD6168 Glucuronide [periplasm]

318. Glucuronate transport in via proton symport CD6168 Glucuronide, periplasmatic (CD6168_GLCt2pp)
   CD6168 Glucuronide [periplasm] + proton [periplasm] => CD6168 Glucuronide [cytosol] + proton [cytosol]

319. beta-glucuronidase reaction product export CD6168, periplasmatic (CD6168tepp)
   CD6168 [cytosol] => CD6168 [periplasm]

320. CD6168 diffusion extracellular to periplasm (CD6168tex)
   CD6168 [extracellular space] <=> CD6168 [periplasm]

321. cellobiose diffusion extracellular to periplasm (CELLBtex)
   cellobiose [extracellular space] <=> cellobiose [periplasm]

322. cellobiose transport via PEPPyr PTS, periplasmatic (CELBptspp)
   cellobiose [periplasm] + Phosphoenolpyruvate [cytosol] => 6-Phospho-beta-D-glucosyl-(1,4)-D-glucose [cytosol] + Pyruvate [cytosol]

323. L-cysteinylglycine diffusion extracellular to periplasm (CGLYtex)
   L-cysteinylglycine [extracellular space] <=> L-cysteinylglycine [periplasm]

324. L-cysteinylglycine transport via ABC system, periplasmatic (CGLYabcpp)
   ATP [cytosol] + L-cysteinylglycine [periplasm] + Water [cytosol] => ADP [cytosol] + L-cysteinylglycine [cytosol] + proton [cytosol] + hydrogenphosphate [cytosol]

325. Chloramphenicol 3-Glucuronide diffusion extracellular to periplasm (CHLPHNCL_GLCtex)
   Chloramphenicol 3-Glucuronide [extracellular space] <=> Chloramphenicol 3-Glucuronide [periplasm]

326. Glucuronate transport in via proton symport Chloramphenicol 3-Glucuronide, periplasmatic (CHLPHNCL_GLCt2pp)
   Chloramphenicol 3-Glucuronide [periplasm] + proton [periplasm] => Chloramphenicol 3-Glucuronide [cytosol] + proton [cytosol]

327. beta-glucuronidase reaction product export Chloramphenicol, periplasmatic (CHLPHNCLtepp)
   Chloramphenicol [cytosol] => Chloramphenicol [periplasm]

328. Chloramphenicol diffusion extracellular to periplasm (CHLPHNCLtex)
   Chloramphenicol [extracellular space] <=> Chloramphenicol [periplasm]

329. Cholate diffusion extracellular to periplasm (CHOLATEtex)
   Cholate [extracellular space] <=> Cholate [periplasm]

330. Bile acid transport, cholate, periplasmatic (BIACt1pp)
   Cholate [periplasm] + proton [periplasm] <=> Cholate [cytosol] + proton [cytosol]

331. Choline diffusion extracellular to periplasm (CHOLtex)
   Choline [extracellular space] <=> Choline [periplasm]

332. choline transport via proton symport, reversible, periplasmatic (CHLt2rpp)
   Choline [periplasm] + proton [periplasm] <=> Choline [cytosol] + proton [cytosol]

333. Citrate diffusion extracellular to periplasm (CITtex)
   Citrate [extracellular space] <=> Citrate [periplasm]

334. Citrate transport via succinate antiport, periplasmatic (CITt7pp)
   Citrate [periplasm] + Succinate [cytosol] <=> Citrate [cytosol] + Succinate [periplasm]

335. succinate transport via proton symport (2 H), periplasmatic (SUCCt2_2pp)
   2 proton [periplasm] + Succinate [periplasm] => 2 proton [cytosol] + Succinate [cytosol]

336. Succinate transport via diffusion, periplasmatic (SUCCtpp)
   Succinate [cytosol] <=> Succinate [periplasm]

337. Succintate transport via proton symport (3 H), periplasmatic (SUCCt2_3pp)
   3 proton [periplasm] + Succinate [periplasm] => 3 proton [cytosol] + Succinate [cytosol]

338. Succinate diffusion extracellular to periplasm (SUCCtex)
   Succinate [extracellular space] <=> Succinate [periplasm]

339. Carboxycelecoxib Glucuronide diffusion extracellular to periplasm (CLCXB_C_GLCtex)
   Carboxycelecoxib Glucuronide [extracellular space] <=> Carboxycelecoxib Glucuronide [periplasm]

340. Glucuronate transport in via proton symport Carboxycelecoxib Glucuronide, periplasmatic (CLCXB_C_GLCt2pp)
   Carboxycelecoxib Glucuronide [periplasm] + proton [periplasm] => Carboxycelecoxib Glucuronide [cytosol] + proton [cytosol]

341. beta-glucuronidase reaction product export Carboxycelecoxib, periplasmatic (CLCXB_Ctepp)
   Carboxycelecoxib [cytosol] => Carboxycelecoxib [periplasm]

342. Carboxycelecoxib diffusion extracellular to periplasm (CLCXB_Ctex)
   Carboxycelecoxib [extracellular space] <=> Carboxycelecoxib [periplasm]

343. Celecoxib Glucuronide diffusion extracellular to periplasm (CLCXB_GLCtex)
   Celecoxib Glucuronide [extracellular space] <=> Celecoxib Glucuronide [periplasm]

344. Glucuronate transport in via proton symport Celecoxib Glucuronide, periplasmatic (CLCXB_GLCt2pp)
   Celecoxib Glucuronide [periplasm] + proton [periplasm] => Celecoxib Glucuronide [cytosol] + proton [cytosol]

345. beta-glucuronidase reaction product export Celecoxib, periplasmatic (CLCXBtepp)
   Celecoxib [cytosol] => Celecoxib [periplasm]

346. Celecoxib diffusion extracellular to periplasm (CLCXBtex)
   Celecoxib [extracellular space] <=> Celecoxib [periplasm]

347. beta-glucuronidase reaction product export Clopidogrel Carboxylic Acid, periplasmatic (CLOBI_Ctepp)
   Clopidogrel Carboxylic Acid [cytosol] => Clopidogrel Carboxylic Acid [periplasm]

348. Clopidogrel Carboxylic Acid diffusion extracellular to periplasm (CLOBI_Ctex)
   Clopidogrel Carboxylic Acid [extracellular space] <=> Clopidogrel Carboxylic Acid [periplasm]

349. Clopidogrel Acyl-Beta-D-Glucuronide diffusion extracellular to periplasm (CLOBI_GLCtex)
   Clopidogrel Acyl-Beta-D-Glucuronide [extracellular space] <=> Clopidogrel Acyl-Beta-D-Glucuronide [periplasm]

350. Glucuronate transport in via proton symport Clopidogrel Acyl-Beta-D-Glucuronide, periplasmatic (CLOBI_GLCt2pp)
   Clopidogrel Acyl-Beta-D-Glucuronide [periplasm] + proton [periplasm] => Clopidogrel Acyl-Beta-D-Glucuronide [cytosol] + proton [cytosol]

351. Chloride diffusion extracellular to periplasm (CLtex)
   Chloride [extracellular space] <=> Chloride [periplasm]

352. Major Facilitator(MFS) TCDB:2.A.1.14.6, periplasmatic (r2137pp)
   Chloride [periplasm] <=> Chloride [cytosol]

353. carbon dioxide diffusion extracellular to periplasm (CO2tex)
   Carbon dioxide [extracellular space] <=> Carbon dioxide [periplasm]

354. CO2 Transporter via Diffusion, periplasmatic (CO2tpp)
   Carbon dioxide [periplasm] <=> Carbon dioxide [cytosol]

355. Co2+ diffusion extracellular to periplasm (COBALT2tex)
   Co2+ [extracellular space] <=> Co2+ [periplasm]

356. cobalt transport in/out via permease (no H+), periplasmatic (COBALTt5pp)
   Co2+ [cytosol] <=> Co2+ [periplasm]

357. L-Carnitine diffusion extracellular to periplasm (CRNtex)
   L-Carnitine [extracellular space] <=> L-Carnitine [periplasm]

358. Carnitine/butyrobetaine antiporter, periplasmatic (CRNt7pp)
   L-Carnitine [periplasm] + gamma-butyrobetaine [cytosol] <=> L-Carnitine [cytosol] + gamma-butyrobetaine [periplasm]

359. gamma-butyrobetaine diffusion extracellular to periplasm (GBBTNtex)
   gamma-butyrobetaine [extracellular space] <=> gamma-butyrobetaine [periplasm]

360. beta-glucuronidase reaction product export cerivastatin-M1, periplasmatic (CRVSM1tepp)
   cerivastatin-M1 [cytosol] => cerivastatin-M1 [periplasm]

361. cerivastatin-M1 diffusion extracellular to periplasm (CRVSM1tex)
   cerivastatin-M1 [extracellular space] <=> cerivastatin-M1 [periplasm]

362. beta-glucuronidase reaction product export cerivastatin-M23, periplasmatic (CRVSM23tepp)
   cerivastatin-M23 [cytosol] => cerivastatin-M23 [periplasm]

363. cerivastatin-M23 diffusion extracellular to periplasm (CRVSM23tex)
   cerivastatin-M23 [extracellular space] <=> cerivastatin-M23 [periplasm]

364. cytosine diffusion extracellular to periplasm (CSNtex)
   cytosine [extracellular space] <=> cytosine [periplasm]

365. cytosine transport in via proton symport, periplasmatic (CSNt2pp)
   cytosine [periplasm] + proton [periplasm] => cytosine [cytosol] + proton [cytosol]

366. crotonobetaine diffusion extracellular to periplasm (CTBTtex)
   crotonobetaine [extracellular space] <=> crotonobetaine [periplasm]

367. Crotonobetaine transport, periplasmatic (CTBTtpp)
   crotonobetaine [cytosol] => crotonobetaine [periplasm]

368. Cu2+ diffusion extracellular to periplasm (CU2tex)
   Cu2+ [extracellular space] <=> Cu2+ [periplasm]

369. Copper transport via ABC system, periplasmatic (Cuabcpp)
   ATP [cytosol] + Cu2+ [periplasm] + Water [cytosol] => ADP [cytosol] + Cu2+ [cytosol] + proton [cytosol] + hydrogenphosphate [cytosol]

370. Copper export via ATPase, periplasmatic (Cut1pp)
   ATP [cytosol] + Cu2+ [cytosol] + Water [cytosol] => ADP [cytosol] + Cu2+ [periplasm] + proton [cytosol] + hydrogenphosphate [cytosol]

371. cerivastatin-M1-glucuronide diffusion extracellular to periplasm (CVM1GLUCtex)
   cerivastatin-M1-glucuronide [extracellular space] <=> cerivastatin-M1-glucuronide [periplasm]

372. Glucuronate transport in via proton symport cerivastatin-M1-glucuronide, periplasmatic (CVM1GLUCt2pp)
   cerivastatin-M1-glucuronide [periplasm] + proton [periplasm] => cerivastatin-M1-glucuronide [cytosol] + proton [cytosol]

373. cerivastatin-M23-glucuronide diffusion extracellular to periplasm (CVM23GLUCtex)
   cerivastatin-M23-glucuronide [extracellular space] <=> cerivastatin-M23-glucuronide [periplasm]

374. Glucuronate transport in via proton symport cerivastatin-M23-glucuronide, periplasmatic (CVM23GLUCt2pp)
   cerivastatin-M23-glucuronide [periplasm] + proton [periplasm] => cerivastatin-M23-glucuronide [cytosol] + proton [cytosol]